One subsystem of Planktothrix_agardhii_NIVA-CYA_56_3_net_KBase_model (jackmeersman/ComputationalBiologyResearch), a genome-scale metabolic model of Planktothrix agardhii: 6 reactions and 10 genes.
The model file names no subsystems; reactions are grouped by the subsystem or pathway that their identifiers have in BiGG, VMH, KEGG or MetaCyc, so a group may be only a fragment of its pathway.

- Glucose-1-phosphate + TTP <-> PPi + dTDPglucose in the cytosol_0. dTTP:alpha-D-glucose-1-phosphate thymidylyltransferase (EC 2.7.7.24), encoded by kb|g.215753.CDS.2900.
- dTDPglucose -> H2O + dTDP-4-oxo-6-deoxy-D-glucose in the cytosol_0. dTDPglucose 4,6-hydro-lyase (EC 4.2.1.46), encoded by kb|g.215753.CDS.3588 or kb|g.215753.CDS.309.
- dTDP-4-oxo-6-deoxy-D-glucose <-> dTDP-4-oxo-L-rhamnose in the cytosol_0. dTDP-4-dehydro-6-deoxy-D-glucose 3,5-epimerase (EC 5.1.3.13), encoded by kb|g.215753.CDS.4391 or kb|g.215753.CDS.2200.
- NADP + dTDP-rhamnose <-> NADPH + H+ + dTDP-4-oxo-L-rhamnose in the cytosol_0. dTDP-6-deoxy-L-mannose:NADP+ 4-oxidoreductase (EC 1.1.1.133), encoded by ((kb|g.215753.CDS.4454 or kb|g.215753.CDS.2037)) or ((kb|g.215753.CDS.4454 or kb|g.215753.CDS.2037)).
- H2O + Inositol 3-phosphate -> Phosphate + L-Inositol in the cytosol_0. 1D myo Inositol 3 phosphate phosphohydrolase (EC 3.1.3.25), encoded by kb|g.215753.CDS.2267.
- ATP + D-Glucose <-> ADP + H+ + D-glucose-6-phosphate in the cytosol_0. ATP:D-glucose 6-phosphotransferase (EC 2.7.1.1, 2.7.1.2), encoded by kb|g.215753.CDS.2599 or kb|g.215753.CDS.2376.

Genes: kb|g.215753.CDS.4391, kb|g.215753.CDS.2200, kb|g.215753.CDS.3588, kb|g.215753.CDS.309, kb|g.215753.CDS.2900, kb|g.215753.CDS.2267, kb|g.215753.CDS.2599, kb|g.215753.CDS.2376, kb|g.215753.CDS.4454, kb|g.215753.CDS.2037

Subsystem: Streptomycin biosynthesis